Lactobacillus farciminis strain CNCM-I-3699-S (Tjmoutinho/Lactobacillus): Ubiquinone and other terpenoid-quinone biosynthesis
Organism: Companilactobacillus farciminis
7 reactions and 7 genes.
The model file names no subsystems; reactions are grouped by the subsystem or pathway that their identifiers have in BiGG, VMH, KEGG or MetaCyc, so a group may be only a fragment of its pathway.

reaction | equation | compartment | EC | gene rule | PMID
rxn00527_c: L-Tyrosine:2-oxoglutarate aminotransferase | 2-Oxoglutarate + L-Tyrosine <-> L-Glutamate + p-hydroxyphenylpyruvate | cytosol | 2.6.1.1, 2.6.1.5, 2.6.1.57 | (1612_._27_._peg_._1025 or 1612_._27_._peg_._1308 or 1612_._27_._peg_._14 or 1612_._27_._peg_._1560 or 1612_._27_._peg_._1661 or 1612_._27_._peg_._553) or 1612_._27_._peg_._1439 | -
rxn03395_c: S-adenosyl-L-methionine:3-(all-trans-octaprenyl)benzene-1,2-diol 2-O-methyltransferase | S-Adenosyl-L-methionine + 2-Octaprenyl-6-hydroxyphenol -> S-Adenosyl-homocysteine + H+ + 2-Octaprenyl-6-methoxyphenol | cytosol | 2.1.1.222 | - | -
rxn03397_c | S-Adenosyl-L-methionine + 2-Octaprenyl-6-methoxy-1,4-benzoquinone -> S-Adenosyl-homocysteine + H+ + 2-Octaprenyl-3-methyl-6-methoxy-1,4-benzoquinone | cytosol | 2.1.1.201 | - | -
rxn04139_c: 2-Octaprenyl-3-methyl-6-methoxy-1,4-benzoquinone ,NADPH2:oxygen oxidoreductase | NADPH + O2 + H+ + 2-Octaprenyl-3-methyl-6-methoxy-1,4-benzoquinone -> H2O + NADP + 2-Octaprenyl-3-methyl-5-hydroxy-6-methoxy-1,4-benzoquinone | cytosol | 1.14.13.- | - | -
rxn11946_c: 3-demethylubiquinone-9 3-o-methyltransferase | S-Adenosyl-L-methionine + 2-Octaprenyl-3-methyl-5-hydroxy-6-methoxy-1,4-benzoquinone -> S-Adenosyl-homocysteine + H+ + Ubiquinone-8 | cytosol | 2.1.1.64 | - | -
rxn03893_c: all-trans-octaprenyl-diphosphate:4-hydroxybenzoate 3-octaprenyltransferase | 4-Hydroxybenzoate + Farnesylfarnesylgeraniol -> PPi + H+ + 3-Octaprenyl-4-hydroxybenzoate | cytosol | 2.5.1.-, 2.5.1.39 | - | -
rxn03393_c: 3-octaprenyl-4-hydroxybenzoate carboxy-lyase | H+ + 3-Octaprenyl-4-hydroxybenzoate -> CO2 + 2-Octaprenylphenol | cytosol | 4.1.1.- | - | -

Genes: 1612_._27_._peg_._1025, 1612_._27_._peg_._1308, 1612_._27_._peg_._14, 1612_._27_._peg_._1560, 1612_._27_._peg_._1661, 1612_._27_._peg_._553, 1612_._27_._peg_._1439